Cardiolipin Biosynthesis CL(a-13:0/a-13:0/i-14:0/i-20:0)[rac] (SMP0408019)

Organism: Mus musculus
Category: Metabolite Pathway / Metabolic

Summary
Cardiolipin (CL) is an important component of the inner mitochondrial membrane where it constitutes about 20% of the total lipid composition. It is essential for the optimal function of numerous enzymes that are involved in mitochondrial energy metabolism (Wikipedia). Cardiolipin biosynthesis occurs mainly in the mitochondria, but there also exists an alternative synthesis route for CDP-diacylglycerol that takes place in the endoplasmic reticulum. This second route may supplement this pathway. All membrane-localized enzymes are coloured dark green in the image. First, dihydroxyacetone phosphate (or glycerone phosphate) from glycolysis is used by the cytosolic enzyme glycerol-3-phosphate dehydrogenase [NAD(+)] to synthesize sn-glycerol 3-phosphate. Second, the mitochondrial outer membrane enzyme glycerol-3-phosphate acyltransferase esterifies an acyl-group to the sn-1 position of sn-glycerol 3-phosphate to form 1-acyl-sn-glycerol 3-phosphate (lysophosphatidic acid or LPA). Third, the enzyme 1-acyl-sn-glycerol-3-phosphate acyltransferase converts LPA into phosphatidic acid (PA or 1,2-diacyl-sn-glycerol 3-phosphate) by esterifying an acyl-group to the sn-2 position of the glycerol backbone. PA is then transferred to the inner mitochondrial membrane to continue cardiolipin synthesis. Fourth, magnesium-dependent phosphatidate cytidylyltransferase catalyzes the conversion of PA into CDP-diacylglycerol. Fifth, CDP-diacylglycerol--glycerol-3-phosphate 3-phosphatidyltransferase synthesizes phosphatidylglycerophosphate (PGP). Sixth, phosphatidylglycerophosphatase and protein-tyrosine phosphatase dephosphorylates PGP to form phosphatidylglycerol (PG). Last, cardiolipin synthase catalyzes the synthesis of cardiolipin by transferring a phosphatidyl group from a second CDP-diacylglycerol to PG. It requires a divalent metal cation cofactor.

Proteins
Glycerol-3-phosphate dehydrogenase [NAD(+)], cytoplasmic (Gpd1, P13707); Glycerol-3-phosphate dehydrogenase [NAD(+)], cytoplasmic (Gpd1, Q5DTS5); 1-Acyl-sn-glycerol-3-phosphate acyltransferase epsilon (Agpat5, Q9D1E8); 1-acyl-sn-glycerol-3-phosphate acyltransferase epsilon (Agpat5, Q8CGN6); Phosphatidate cytidylyltransferase 2 (Cds2, Q99L43); Phosphatidate cytidylyltransferase 2 (Cds2, Q6NSU1); CDP-diacylglycerol--glycerol-3-phosphate 3-phosphatidyltransferase, mitochondrial (Pgs1, Q8BHF7); CDP-diacylglycerol--glycerol-3-phosphate 3-phosphatidyltransferase, mitochondrial (Pgs1, Q8R4R7); Phosphatidylglycerophosphatase and protein-tyrosine phosphatase 1 (Ptpmt1, Q66GT5); Phosphatidylglycerophosphatase and protein-tyrosine phosphatase 1 (Ptpmt1, Q9D622); Glycerol-3-phosphate acyltransferase; Cardiolipin synthase

Genes in the diagram
Gpam, Crls1

Metabolites
Anteisotridecanoyl-CoA; CDP-DG(a-13:0/a-13:0); CDP-DG(i-14:0/i-20:0); Coenzyme A; Cytidine monophosphate; Cytidine triphosphate; Dihydroxyacetone phosphate; Glycerol 3-phosphate; Hydrogen Ion; LysoPA(a-13:0/0:0); NAD; NADH; PA(a-13:0/a-13:0); PG(16:0/16:0); PGP(a-13:0/a-13:0); Phosphate; Pyrophosphate; Water

Reactions among these elements
1. Dihydroxyacetone phosphate + NADH => Glycerol 3-phosphate + NAD; catalysed by Glycerol-3-phosphate dehydrogenase [NAD(+)], cytoplasmic (Gpd1)
2. Anteisotridecanoyl-CoA + Glycerol 3-phosphate => Coenzyme A + LysoPA(a-13:0/0:0); catalysed by Glycerol-3-phosphate acyltransferase
3. LysoPA(a-13:0/0:0) + Anteisotridecanoyl-CoA => PA(a-13:0/a-13:0) + Coenzyme A; catalysed by 1-Acyl-sn-glycerol-3-phosphate acyltransferase epsilon
4. Cytidine triphosphate + PA(a-13:0/a-13:0) => Pyrophosphate + CDP-DG(a-13:0/a-13:0); catalysed by Phosphatidate cytidylyltransferase 2
5. CDP-DG(a-13:0/a-13:0) + Glycerol 3-phosphate => PGP(a-13:0/a-13:0) + Cytidine monophosphate; catalysed by CDP-diacylglycerol--glycerol-3-phosphate 3-phosphatidyltransferase, mitochondrial

References
PMID 3027100, PMID 3755721, PMID 3015943, PMID 1721057, PMID 16682971, PMID 16141072